Cardiolipin Biosynthesis CL(14:0/18:2(9Z,12Z)/20:5(5Z,8Z,11Z,14Z,17Z)/20:2(11Z,14Z)) (PW277428)

Organism: Mus musculus
Category: Metabolic
Propagated by homology from PW202927

Description
Cardiolipin (CL) is an important component of the inner mitochondrial membrane where it constitutes about 20% of the total lipid composition. It is essential for the optimal function of numerous enzymes that are involved in mitochondrial energy metabolism (Wikipedia). Cardiolipin biosynthesis occurs mainly in the mitochondria, but there also exists an alternative synthesis route for CDP-diacylglycerol that takes place in the endoplasmic reticulum. This second route may supplement this pathway. All membrane-localized enzymes are coloured dark green in the image. First, dihydroxyacetone phosphate (or glycerone phosphate) from glycolysis is used by the cytosolic enzyme glycerol-3-phosphate dehydrogenase [NAD(+)] to synthesize sn-glycerol 3-phosphate. Second, the mitochondrial outer membrane enzyme glycerol-3-phosphate acyltransferase esterifies an acyl-group to the sn-1 position of sn-glycerol 3-phosphate to form 1-acyl-sn-glycerol 3-phosphate (lysophosphatidic acid or LPA). Third, the enzyme 1-acyl-sn-glycerol-3-phosphate acyltransferase converts LPA into phosphatidic acid (PA or 1,2-diacyl-sn-glycerol 3-phosphate) by esterifying an acyl-group to the sn-2 position of the glycerol backbone. PA is then transferred to the inner mitochondrial membrane to continue cardiolipin synthesis. Fourth, magnesium-dependent phosphatidate cytidylyltransferase catalyzes the conversion of PA into CDP-diacylglycerol. Fifth, CDP-diacylglycerol--glycerol-3-phosphate 3-phosphatidyltransferase synthesizes phosphatidylglycerophosphate (PGP). Sixth, phosphatidylglycerophosphatase and protein-tyrosine phosphatase dephosphorylates PGP to form phosphatidylglycerol (PG). Last, cardiolipin synthase catalyzes the synthesis of cardiolipin by transferring a phosphatidyl group from a second CDP-diacylglycerol to PG. It requires a divalent metal cation cofactor.

Reactions among these elements
1. Dihydroxyacetone phosphate + NADH => Glycerol 3-phosphate + NAD; catalyst: Glycerol-3-phosphate dehydrogenase [NAD(+)], cytoplasmic (Gpd1)
2. CDP-DG(14:0/18:2(9Z,12Z)) + Glycerol 3-phosphate => PGP(14:0/18:2(9Z,12Z)) + Cytidine monophosphate; catalyst: CDP-diacylglycerol--glycerol-3-phosphate 3-phosphatidyltransferase, mitochondrial
3. Tetradecanoyl-CoA  + Glycerol 3-phosphate => Coenzyme A + LysoPA(14:0/0:0); catalyst: Glycerol-3-phosphate acyltransferase (Gpam), glycerol-3-phosphate acyltransferase
4. LysoPA(14:0/0:0) + Linoleoyl-CoA => Coenzyme A + PA(14:0/18:2(9Z,12Z)); catalyst: 1-Acyl-sn-glycerol-3-phosphate acyltransferase epsilon

Proteins
Glycerol-3-phosphate dehydrogenase [NAD(+)], cytoplasmic (Gpd1, P13707); Glycerol-3-phosphate dehydrogenase [NAD(+)], cytoplasmic (Gpd1, Q5DTS5); 1-Acyl-sn-glycerol-3-phosphate acyltransferase epsilon (Agpat5, Q9D1E8); 1-acyl-sn-glycerol-3-phosphate acyltransferase epsilon (Agpat5, Q8CGN6); Phosphatidate cytidylyltransferase 2 (Cds2, Q99L43); Phosphatidate cytidylyltransferase 2 (Cds2, Q6NSU1); CDP-diacylglycerol--glycerol-3-phosphate 3-phosphatidyltransferase, mitochondrial (Pgs1, Q8BHF7); CDP-diacylglycerol--glycerol-3-phosphate 3-phosphatidyltransferase, mitochondrial (Pgs1, Q8R4R7); Phosphatidylglycerophosphatase and protein-tyrosine phosphatase 1 (Ptpmt1, Q66GT5); Phosphatidylglycerophosphatase and protein-tyrosine phosphatase 1 (Ptpmt1, Q9D622); Glycerol-3-phosphate acyltransferase; Cardiolipin synthase

Genes in the diagram
Gpam, Crls1

Metabolites
CDP-DG(14:0/18:2(9Z,12Z)); Coenzyme A; Cytidine monophosphate; Cytidine triphosphate; Dihydroxyacetone phosphate; Glycerol 3-phosphate; Hydrogen Ion; Linoleoyl-CoA; LysoPA(14:0/0:0); NAD; NADH; PA(14:0/18:2(9Z,12Z)); PG(16:0/16:0); PGP(14:0/18:2(9Z,12Z)); Phosphate; Pyrophosphate; Tetradecanoyl-CoA ; Water